L-isoleucine biosynthesis II in an organism or community that the file does not name
Subsystem of GCA_900200035.1 (dienerlab/2026_strain_course), a genome-scale metabolic model of an organism or community that the file does not name. It holds 19 reactions and 20 genes.

- 2-Oxoglutarate + L-Leucine ⇌ L-Glutamate + 4MOP in the cytosol. L-Leucine:2-oxoglutarate aminotransferase (EC 2.6.1.6, 2.6.1.42), encoded by FZTC01000007_1_6 or FZTC01000009_1_54 or FZTC01000015_1_898. KEGG R01090; MetaNetX MNXR96229.
- 2-Oxoglutarate + L-Valine ⇌ L-Glutamate + 3-Methyl-2-oxobutanoate in the cytosol. L-Valine:2-oxoglutarate aminotransferase (EC 2.6.1.6, 2.6.1.42), encoded by FZTC01000007_1_6 or FZTC01000009_1_54 or FZTC01000015_1_898. KEGG R01214; MetaNetX MNXR96230.
- 2-Oxoglutarate + L-Isoleucine ⇌ L-Glutamate + 3MOP in the cytosol. L-Isoleucine:2-oxoglutarate aminotransferase (EC 2.6.1.6, 2.6.1.42), encoded by FZTC01000007_1_6 or FZTC01000009_1_54 or FZTC01000015_1_898. KEGG R02199; MetaNetX MNXR96228.
- 2,3-Dihydroxy-isovalerate → H2O + 3-Methyl-2-oxobutanoate in the cytosol. 2,3-Dihydroxy-3-methylbutanoate hydro-lyase (EC 4.2.1.9), encoded by FZTC01000007_1_7 or FZTC01000020_1_155. KEGG R01209; MetaNetX MNXR106867.
- (2R)-2,3-dihydroxy-3-methylbutanoate → H2O + 3-Methyl-2-oxobutanoate in the cytosol. (R)-2,3-Dihydroxy-3-methylbutanoate hydro-lyase (EC 4.2.1.9), encoded by FZTC01000007_1_7 or FZTC01000020_1_155.
- H+ + 2 Pyruvate → CO2 + ALCTT in the cytosol. pyruvate:pyruvate acetaldehydetransferase (decarboxylating) (EC 2.2.1.6), encoded by (FZTC01000003_1_12 or FZTC01000007_1_4 or FZTC01000014_1_234 or FZTC01000015_1_320 or FZTC01000015_1_840 or FZTC01000019_1_692) and FZTC01000014_1_235. KEGG R00006; MetaNetX MNXR106335.
- ALCTT + TPP ⇌ Pyruvate + 2-Hydroxyethyl-ThPP in the cytosol. 2-Acetolactate pyruvate-lyase (carboxylating) (EC 2.2.1.6), encoded by (FZTC01000003_1_12 or FZTC01000007_1_4 or FZTC01000014_1_234 or FZTC01000015_1_320 or FZTC01000015_1_840 or FZTC01000019_1_692) and FZTC01000014_1_235. KEGG R03050; MetaNetX MNXR107912.
- H+ + Pyruvate + TPP → CO2 + 2-Hydroxyethyl-ThPP in the cytosol. pyruvate:thiamin diphosphate acetaldehydetransferase (decarboxylating) (EC 1.2.4.1), encoded by (FZTC01000003_1_12 or FZTC01000007_1_4 or FZTC01000014_1_234 or FZTC01000015_1_320 or FZTC01000015_1_840 or FZTC01000019_1_692) and (FZTC01000014_1_235 or FZTC01000019_1_315) and FZTC01000019_1_314. KEGG R00014; MetaNetX MNXR102428.
- 2-Hydroxyethyl-ThPP + 2-Oxobutyrate ⇌ TPP + 2-Aceto-2-hydroxybutanoate in the cytosol. (S)-2-Aceto-2-hydroxybutanoate pyruvate-lyase (carboxylating) (EC 2.2.1.6), encoded by (FZTC01000003_1_12 or FZTC01000007_1_4 or FZTC01000014_1_234 or FZTC01000015_1_320 or FZTC01000015_1_840 or FZTC01000019_1_692) and FZTC01000014_1_235.
- TPP + (2S)-2-hydroxy-2-methyl-3-oxobutanoate ⇌ Pyruvate + 2-Hydroxyethyl-ThPP in the cytosol. (S)-2-Acetolactate pyruvate-lyase (carboxylating) (EC 2.2.1.6), encoded by (FZTC01000003_1_12 or FZTC01000007_1_4 or FZTC01000014_1_234 or FZTC01000015_1_320 or FZTC01000015_1_840 or FZTC01000019_1_692) and FZTC01000014_1_235.
- H2O + Pyruvate + Acetyl-CoA → H+ + CoA + D-Citramalate in the cytosol. rxn05109 (EC 2.3.3.21), encoded by FZTC01000014_1_232. KEGG R07399; MetaNetX MNXR111048.
- D-Citramalate ⇌ H2O + Citraconate in the cytosol. (R)-2-Methylmalate hydro-lyase (EC 4.2.1.35), encoded by FZTC01000014_1_229 and FZTC01000014_1_230. KEGG R03896; MetaNetX MNXR108509.
- H2O + Citraconate ⇌ D-erythro-3-Methylmalate in the cytosol. rxn02751, encoded by FZTC01000014_1_229 and FZTC01000014_1_230. KEGG R03898; MetaNetX MNXR96730.
- NAD + D-erythro-3-Methylmalate → CO2 + NADH + 2-Oxobutyrate in the cytosol. (2R,3S)-3-methylmalate:NAD+ oxidoreductase (EC 1.1.1.85), encoded by FZTC01000014_1_231 or FZTC01000017_1_112. KEGG R00994; MetaNetX MNXR106779.
- H+ + Pyruvate + 2-Oxobutyrate → CO2 + 2-Aceto-2-hydroxybutanoate in the cytosol. pyruvate:2-oxobutanoate acetaldehydetransferase (decarboxylating) (EC 2.2.1.6), encoded by (FZTC01000003_1_12 or FZTC01000007_1_4 or FZTC01000014_1_234 or FZTC01000015_1_320 or FZTC01000015_1_840 or FZTC01000019_1_692) and FZTC01000014_1_235.
- H+ + NADPH + 2-Aceto-2-hydroxybutanoate ⇌ NADP + 2,3-Dihydroxy-3-methylvalerate in the cytosol. ketol-acid reductoisomerase (2-Acetolactate) (EC 1.1.1.86), encoded by FZTC01000007_1_10.
- 2,3-Dihydroxy-3-methylvalerate → H2O + 3MOP in the cytosol. (R)-2,3-Dihydroxy-3-methylpentanoate hydro-lyase (EC 4.2.1.9), encoded by FZTC01000007_1_7 or FZTC01000020_1_155.
- 2,3-Dihydroxy-3-methylvalerate → H2O + (R)-2-Oxo-3-methylpentanoate in the cytosol. dihydroxy-acid dehydratase (2,3-dihydroxy-3-methylpentanoate) (EC 4.2.1.9), encoded by FZTC01000007_1_7 or FZTC01000020_1_155.
- H+ + 2 Pyruvate → CO2 + (2S)-2-hydroxy-2-methyl-3-oxobutanoate in the cytosol. pyruvate:pyruvate acetaldehydetransferase (decarboxylating) (EC 2.2.1.6), encoded by (FZTC01000003_1_12 or FZTC01000007_1_4 or FZTC01000014_1_234 or FZTC01000015_1_320 or FZTC01000015_1_840 or FZTC01000019_1_692) and FZTC01000014_1_235.

Genes: FZTC01000003_1_12, FZTC01000007_1_4, FZTC01000014_1_234, FZTC01000015_1_320, FZTC01000015_1_840, FZTC01000019_1_692, FZTC01000014_1_235, FZTC01000019_1_315, FZTC01000019_1_314, FZTC01000014_1_231, FZTC01000017_1_112, FZTC01000007_1_6, FZTC01000009_1_54, FZTC01000015_1_898, FZTC01000007_1_7, FZTC01000020_1_155, FZTC01000014_1_229, FZTC01000014_1_230, FZTC01000014_1_232, FZTC01000007_1_10